Transport, Inner Membrane in Geoalkalibacter subterraneus
Subsystem of KBase model GCF_000827125.1, a genome-scale metabolic model of Geoalkalibacter subterraneus. It holds 21 reactions and 18 genes.
The model file names no subsystems; reactions are grouped by the subsystem or pathway that their identifiers have in BiGG, VMH, KEGG or MetaCyc, so a group may be only a fragment of its pathway.

1. Cob(1)alamin transport via ABC system, EC 3.6.3.33
   H2O [cytosol] + ATP [cytosol] + Cbl [extracellular space] → ADP [cytosol] + Phosphate [cytosol] + H+ [cytosol] + Cbl [cytosol]
   Genes: GSUB_RS00135 and GSUB_RS00145 and GSUB_RS00130 and GSUB_RS00140

2. D-glucosamine transport via PEP:Pyr PTS
   Phosphoenolpyruvate [cytosol] + GLUM [extracellular space] ⇌ Pyruvate [cytosol] + D-Glucosamine phosphate [cytosol]
   Genes: GSUB_RS11015

3. D-fructose transport via PEP:Pyr PTS
   Phosphoenolpyruvate [cytosol] + D-Fructose [extracellular space] ⇌ Pyruvate [cytosol] + D-fructose-1-phosphate [cytosol]
   Genes: GSUB_RS11015 and GSUB_RS11055

4. mannitol transport via PEP:Pyr PTS
   Phosphoenolpyruvate [cytosol] + D-Mannitol [extracellular space] ⇌ Pyruvate [cytosol] + D-mannitol-1-phosphate [cytosol]
   Genes: GSUB_RS11015

5. maltose transport via PEP:Pyr PTS
   Phosphoenolpyruvate [cytosol] + Maltose [extracellular space] ⇌ Pyruvate [cytosol] + maltose-6-phosphate [cytosol]
   Genes: GSUB_RS11015

6. sucrose transport via PEP:Pyr PTS
   Phosphoenolpyruvate [cytosol] + Sucrose [extracellular space] ⇌ Pyruvate [cytosol] + 6-Phosphosucrose [cytosol]
   Genes: GSUB_RS11015

7. Galactitol transport via PEP:Pyr PTS
   Phosphoenolpyruvate [cytosol] + Dulcose [extracellular space] ⇌ Pyruvate [cytosol] + Galactitol 1-phosphate [cytosol]
   Genes: GSUB_RS11015

8. N-Acetyl-D-glucosamine transport via PEP:Pyr PTS
   Phosphoenolpyruvate [cytosol] + N-Acetyl-D-glucosamine [extracellular space] ⇌ Pyruvate [cytosol] + N-Acetyl-D-glucosamine 6-phosphate [cytosol]
   Genes: GSUB_RS11015

9. arbutin transport via PEP:Pyr PTS
   Phosphoenolpyruvate [cytosol] + Ursin [extracellular space] ⇌ Pyruvate [cytosol] + Arbutin-6P [cytosol]
   Genes: GSUB_RS11015

10. D-sorbitol transport via PEP:Pyr PTS
   Phosphoenolpyruvate [cytosol] + Sorbitol [extracellular space] ⇌ Pyruvate [cytosol] + Sorbitol 6-phosphate [cytosol]
   Genes: GSUB_RS11015

11. D-mannose transport via PEP:Pyr PTS
   Phosphoenolpyruvate [cytosol] + D-Mannose [extracellular space] ⇌ Pyruvate [cytosol] + D-mannose-6-phosphate [cytosol]
   Genes: GSUB_RS11025 or (GSUB_RS11030 and GSUB_RS11040 and GSUB_RS11015 and GSUB_RS11035)

12. D-glucose transport via PEP:Pyr PTS
   D-Glucose [extracellular space] + Phosphoenolpyruvate [cytosol] ⇌ Pyruvate [cytosol] + D-glucose-6-phosphate [cytosol]
   Genes: GSUB_RS11015

13. trehalose transport via PEP:Pyr PTS
   Phosphoenolpyruvate [cytosol] + TRHL [extracellular space] ⇌ Pyruvate [cytosol] + Trehalose 6-phosphate [cytosol]
   Genes: GSUB_RS11015

14. nonpolar-amino-acid-transporting ATPase, EC 3.6.3.22
   H2O [cytosol] + ATP [cytosol] + L-Leucine [extracellular space] → ADP [cytosol] + Phosphate [cytosol] + H+ [cytosol] + L-Leucine [cytosol]
   Genes: GSUB_RS13460 or GSUB_RS13355 or GSUB_RS13360 or GSUB_RS13340

15. Glycine betaine transport via ABC system, EC 3.A.1.12.-
   H2O [cytosol] + ATP [cytosol] + BET [extracellular space] → ADP [cytosol] + Phosphate [cytosol] + H+ [cytosol] + BET [cytosol]
   Genes: GSUB_RS16375 or (GSUB_RS01255 and GSUB_RS11775) or GSUB_RS16375

16. formate transport in via proton symport
   Formate [extracellular space] + H+ [extracellular space] ⇌ Formate [cytosol] + H+ [cytosol]
   Genes: GSUB_RS13815

17. nonpolar-amino-acid-transporting ATPase, EC 3.6.3.22
   H2O [cytosol] + ATP [cytosol] + L-Proline [extracellular space] → ADP [cytosol] + Phosphate [cytosol] + H+ [cytosol] + L-Proline [cytosol]
   Genes: GSUB_RS01255 and GSUB_RS11775

18. Crotono-betaine ABC transport
   H2O [cytosol] + ATP [cytosol] + crotonobetaine [extracellular space] → ADP [cytosol] + Phosphate [cytosol] + H+ [cytosol] + crotonobetaine [cytosol]
   Genes: GSUB_RS16375

19. nonpolar-amino-acid-transporting ATPase, EC 3.6.3.22
   H2O [cytosol] + ATP [cytosol] + L-Isoleucine [extracellular space] → ADP [cytosol] + Phosphate [cytosol] + H+ [cytosol] + L-Isoleucine [cytosol]
   Genes: GSUB_RS13460 or GSUB_RS13355 or GSUB_RS13360 or GSUB_RS13340

20. nonpolar-amino-acid-transporting ATPase, EC 3.6.3.22
   H2O [cytosol] + ATP [cytosol] + L-Valine [extracellular space] → ADP [cytosol] + Phosphate [cytosol] + H+ [cytosol] + L-Valine [cytosol]
   Genes: GSUB_RS13460 or GSUB_RS13355 or GSUB_RS13360 or GSUB_RS13340

21. manganese transport in via proton symport, EC 2.A.55.-.-
   Mn2+ [extracellular space] + H+ [extracellular space] → Mn2+ [cytosol] + H+ [cytosol]